Cardiolipin Biosynthesis CL(a-15:0/a-15:0/i-18:0/19:0) (SMP0414325)

Organism: Mus musculus
Category: Metabolite Pathway / Metabolic

Description:
Cardiolipin (CL) is an important component of the inner mitochondrial membrane where it constitutes about 20% of the total lipid composition. It is essential for the optimal function of numerous enzymes that are involved in mitochondrial energy metabolism (Wikipedia). Cardiolipin biosynthesis occurs mainly in the mitochondria, but there also exists an alternative synthesis route for CDP-diacylglycerol that takes place in the endoplasmic reticulum. This second route may supplement this pathway. All membrane-localized enzymes are coloured dark green in the image. First, dihydroxyacetone phosphate (or glycerone phosphate) from glycolysis is used by the cytosolic enzyme glycerol-3-phosphate dehydrogenase [NAD(+)] to synthesize sn-glycerol 3-phosphate. Second, the mitochondrial outer membrane enzyme glycerol-3-phosphate acyltransferase esterifies an acyl-group to the sn-1 position of sn-glycerol 3-phosphate to form 1-acyl-sn-glycerol 3-phosphate (lysophosphatidic acid or LPA). Third, the enzyme 1-acyl-sn-glycerol-3-phosphate acyltransferase converts LPA into phosphatidic acid (PA or 1,2-diacyl-sn-glycerol 3-phosphate) by esterifying an acyl-group to the sn-2 position of the glycerol backbone. PA is then transferred to the inner mitochondrial membrane to continue cardiolipin synthesis. Fourth, magnesium-dependent phosphatidate cytidylyltransferase catalyzes the conversion of PA into CDP-diacylglycerol. Fifth, CDP-diacylglycerol--glycerol-3-phosphate 3-phosphatidyltransferase synthesizes phosphatidylglycerophosphate (PGP). Sixth, phosphatidylglycerophosphatase and protein-tyrosine phosphatase dephosphorylates PGP to form phosphatidylglycerol (PG). Last, cardiolipin synthase catalyzes the synthesis of cardiolipin by transferring a phosphatidyl group from a second CDP-diacylglycerol to PG. It requires a divalent metal cation cofactor.

References:
PMID 3027100, PMID 3755721, PMID 3015943, PMID 1721057, PMID 16682971, PMID 16141072